Glyoxylate and dicarboxylate metabolism in an organism or community that the file does not name
Subsystem of bin2.mdl (vicru93/Community-scale-metabolic-modelling-in-AD), a genome-scale metabolic model of an organism or community that the file does not name. It holds 3 reactions and 11 genes.
The model file names no subsystems; reactions are grouped by the subsystem or pathway that their identifiers have in BiGG, VMH, KEGG or MetaCyc, so a group may be only a fragment of its pathway.

1. (3R)-3-Hydroxybutanoyl-CoA hydro-lyase, EC 4.2.1.55
   (R)-3-Hydroxybutanoyl-CoA ⇌ H2O + Crotonyl-CoA  (cytosol)
   Genes: bin2_IDBA_re-assembly_contigs.fa_assembly.RAST.CDS.2176 and bin2_IDBA_re-assembly_contigs.fa_assembly.RAST.CDS.2176_mRNA and bin2_IDBA_re-assembly_contigs.fa_assembly.RAST.CDS.2083 and bin2_IDBA_re-assembly_contigs.fa_assembly.RAST.CDS.2083_mRNA

2. (R,R)-tartrate hydro-lyase (oxaloacetate-forming), EC 4.2.1.32
   Tartrate → H2O + Oxaloacetate  (cytosol)
   Genes: bin2_IDBA_re-assembly_contigs.fa_assembly.RAST.CDS.2266

3. 2-Phosphoglycolate phosphohydrolase, EC 3.1.3.18
   H2O + 2-Phosphoglycolate → Phosphate + Glycolate  (cytosol)
   Genes: bin2_IDBA_re-assembly_contigs.fa_assembly.RAST.CDS.1486 and bin2_IDBA_re-assembly_contigs.fa_assembly.RAST.CDS.1878 and bin2_IDBA_re-assembly_contigs.fa_assembly.RAST.CDS.2175_mRNA and bin2_IDBA_re-assembly_contigs.fa_assembly.RAST.CDS.1878_mRNA and bin2_IDBA_re-assembly_contigs.fa_assembly.RAST.CDS.2175 and bin2_IDBA_re-assembly_contigs.fa_assembly.RAST.CDS.1486_mRNA

Genes: bin2_IDBA_re-assembly_contigs.fa_assembly.RAST.CDS.2176, bin2_IDBA_re-assembly_contigs.fa_assembly.RAST.CDS.2176_mRNA, bin2_IDBA_re-assembly_contigs.fa_assembly.RAST.CDS.2083, bin2_IDBA_re-assembly_contigs.fa_assembly.RAST.CDS.2083_mRNA, bin2_IDBA_re-assembly_contigs.fa_assembly.RAST.CDS.2266, bin2_IDBA_re-assembly_contigs.fa_assembly.RAST.CDS.1486, bin2_IDBA_re-assembly_contigs.fa_assembly.RAST.CDS.1878, bin2_IDBA_re-assembly_contigs.fa_assembly.RAST.CDS.2175_mRNA, bin2_IDBA_re-assembly_contigs.fa_assembly.RAST.CDS.1878_mRNA, bin2_IDBA_re-assembly_contigs.fa_assembly.RAST.CDS.2175, bin2_IDBA_re-assembly_contigs.fa_assembly.RAST.CDS.1486_mRNA